One subsystem of Generated by homology with MetaCyc database (JunGeng/Microbiota-D3), a genome-scale metabolic model of Acidaminococcus intestini: 7 reactions and 11 genes.

- butan-1-ol + NAD+ ⇌ butan-1-al + NADH + H+ in the system. butanol dehydrogenase;butyraldehyde reductase, encoded by NQ562_RS08690 [WP_009014591.1] or WP_009014886.1 or NQ562_RS07860 [WP_009015978.1].
- butan-1-ol + NADP+ ⇌ butan-1-al + NADPH + H+ in the system. butanal reductase;butanal reducatase;butanol dehydrogenase (EC 1.1.1.2), encoded by NQ562_RS06170 [WP_009016107.1].
- butanoyl-CoA + ETF-Oxidized + H+ ⇌ crotonyl-CoA + ETF-Reduced in the system. butyryl-CoA dehydrogenase;butanoyl-CoA dehydrogenase (EC 1.3.8.1), encoded by NQ562_RS02325 [WP_009014884.1] or NQ562_RS02255 [WP_009014896.1] or NQ562_RS03540 [WP_009016122.1]. PMID 13130521, 13319294, 13130522, 7601336.
- (S)-3-hydroxybutanoyl-CoA ⇌ crotonyl-CoA + H2O in the system. crotonyl-CoA hydratase;(S)-3-hydroxybutanoyl-CoA hydratase;crotonase;(S)-3-hydroxybutanoyl-CoA hydro-lyase (crotonoyl-CoA-forming);3-hydroxybutyryl-CoA dehydratase (EC 4.2.1.150), encoded by NQ562_RS03550 [WP_009016124.1].
- CoA + 2 Oxidized-ferredoxins + pyruvate ⇌ acetyl-CoA + CO2 + H+ + 2 Reduced-ferredoxins in the system. pyruvate synthase;pyruvate:ferredoxin oxidoreductase;pyruvate ferredoxin oxidoreductase;pyruvate-ferredoxin oxidoreductase (EC 1.2.7.1), encoded by nifJ [WP_009015122.1] or nifJ [WP_009015292.1] or nifJ [WP_009015345.1] or nifJ [WP_016459405.1].
- 2 acetyl-CoA ⇌ acetoacetyl-CoA + CoA in the system. acetyl-CoA C-acetyltransferase;acetoacetyl-CoA thiolase;acetyl-CoA acetyltransferase;acetoacetyl-CoA beta-ketothiolase (EC 2.3.1.9), encoded by NQ562_RS03535 [WP_009016121.1].
- NAD+ + (S)-3-hydroxybutanoyl-CoA ⇌ acetoacetyl-CoA + NADH + H+ in the system. (S)-3-hydroxybutyryl-CoA dehydrogenase;hydroxybutyryl-coA dehydrogenase;(S)-3-hydroxybutanoyl-CoA dehydrogeanse (EC 1.1.1.35), encoded by NQ562_RS03545 [WP_009016123.1].

Genes: NQ562_RS08690, WP_009014886.1, NQ562_RS07860, NQ562_RS06170, NQ562_RS03535, NQ562_RS02325, NQ562_RS02255, NQ562_RS03540, nifJ, NQ562_RS03550, NQ562_RS03545

Subsystem: pyruvate fermentation to butanol I